AGORA2 Enterobacter nov ERR2221354: Sulfur metabolism
Organism: Enterobacter nov ERR2221354
7 reactions and 10 genes.

1. Sulfate adenyltransferase, EC 2.7.7.4
   ATP + GTP + Water + sulfate => 5-adenylyl sulfate(2-) + GDP + hydrogenphosphate + Diphosphate  (cytosol)
   Genes: ERR2221354.contigs.RAST.CDS.1472 and ERR2221354.contigs.RAST.CDS.1471

2. sulfite reductase (NADPH2), EC 1.8.2.2
   3 Water + Hydrogen sulfide + 3 Nicotinamide adenine dinucleotide phosphate <=> 5 proton + 3 Nicotinamide adenine dinucleotide phosphate - reduced + Sulfite  (cytosol)
   Genes: ERR2221354.contigs.RAST.CDS.1465 and ERR2221354.contigs.RAST.CDS.1464

3. Thiosulfate Sulfurtransferase, EC 2.8.1.1
   hydrogen cyanide + thiosulfate(2-) <=> proton + Sulfite + thiocyanate  (cytosol)
   Genes: ERR2221354.contigs.RAST.CDS.670

4. Taurine dioxygenase, EC 1.14.11.17
   2-Oxoglutarate + O2 + Taurine => Aminoacetaldehyde + Carbon dioxide + proton + Sulfite + Succinate  (cytosol)
   Genes: ERR2221354.contigs.RAST.CDS.2216 or ERR2221354.contigs.RAST.CDS.2917

5. FMN-dependent monooxygenase taurine
   Reduced FMN + O2 + Taurine => Aminoacetaldehyde + FMN + Water + proton + Sulfite  (cytosol)
   Genes: ERR2221354.contigs.RAST.CDS.1009

6. AMP,sulfite:thioredoxin-disulfide oxidoreductase(adenosine-5-phosphosulfate-forming), EC 1.8.4.10
   Water + Phosphoadenosine phosphosulfate + Reduced thioredoxin => AMP + 2 proton + hydrogenphosphate + Sulfite + Oxidized thioredoxin  (cytosol)
   Genes: unknown gene and ERR2221354.contigs.RAST.CDS.1466

7. Thioredoxin reductase (EC 1.8.1.9)
   proton + Nicotinamide adenine dinucleotide phosphate - reduced + Oxidized thioredoxin <=> Nicotinamide adenine dinucleotide phosphate + Reduced thioredoxin  (cytosol)
   Genes: ERR2221354.contigs.RAST.CDS.29

Genes: ERR2221354.contigs.RAST.CDS.1466, ERR2221354.contigs.RAST.CDS.1472, ERR2221354.contigs.RAST.CDS.1471, ERR2221354.contigs.RAST.CDS.1465, ERR2221354.contigs.RAST.CDS.1464, ERR2221354.contigs.RAST.CDS.2216, ERR2221354.contigs.RAST.CDS.2917, ERR2221354.contigs.RAST.CDS.1009, ERR2221354.contigs.RAST.CDS.670, ERR2221354.contigs.RAST.CDS.29